Cytophaga hutchinsonii ATCC 33406 SEED model (ModelSEED/ProjectNotebooks): Inorganic Sulfur Assimilation
Organism: Cytophaga hutchinsonii ATCC 33406
6 reactions and 6 genes.

1. Hydrogen-sulfide:ferredoxin oxidoreductase (rxn05902), EC 1.8.7.1
   3 H2O + H2S + 3 Oxidizedferredoxin <=> 7 H+ + Sulfite + 3 Reducedferredoxin  (cytosol)
   Genes: peg.2531

2. ATP:sulfate adenylyltransferase (rxn00379), EC 2.7.7.4
   ATP + Sulfate + H+ <=> PPi + APS  (cytosol)
   Genes: peg.605 and peg.606

3. ATP:adenylylsulfate 3'-phosphotransferase (rxn00361), EC 2.7.1.25
   ATP + APS <=> ADP + 3-phosphoadenylylsulfate  (cytosol)
   Genes: peg.607

4. adenosine 3',5'-bisphosphate,sulfite:oxidized-thioredoxin oxidoreductase (rxn05239), EC 1.8.4.8
   3-phosphoadenylylsulfate + trdrd => Adenosine 3-5-bisphosphate + Sulfite + trdox  (cytosol)
   Genes: peg.914

5. Adenosine 3',5'-bisphosphate 3'(2')-phosphohydrolase (rxn00137), EC 3.1.3.7
   H2O + Adenosine 3-5-bisphosphate => Phosphate + AMP + H+  (cytosol)
   Genes: peg.608

6. APSPTi (rxn05256), EC 1.8.4.10
   APS + trdrd => AMP + Sulfite + trdox  (cytosol)
   Genes: peg.914

Genes: peg.914, peg.607, peg.2531, peg.605, peg.606, peg.608